gimme_rna_output (diCenzo-GC/Tn-Core): Peptidoglycan biosynthesis
Organism: an organism or community that the file does not name
3 reactions and 3 genes.
The model file names no subsystems; reactions are grouped by the subsystem or pathway that their identifiers have in BiGG, VMH, KEGG or MetaCyc, so a group may be only a fragment of its pathway.

1. Undecaprenyl-diphosphate phosphohydrolase (rxn03901_c0), EC 3.6.1.27
   H2O + Bactoprenyl diphosphate => H+ + Phosphate + Undecaprenylphosphate  (cytosol)
   Genes: smc00408
   Note: PROTEIN_ASSOCIATION:uppP;KEGG_RID:R05627;PROTEIN_CLASS:3.6.1.27

2. UDPMurAc(oyl-L-Ala-D-gamma-Glu-L-Lys-D-Ala-D-Ala):undecaprenyl- (rxn03904_c0), EC 2.7.8.13
   UDP-N-acetylmuramoyl-L-alanyl-D-glutamyl-6-carboxy-L-lysyl-D-alanyl- D-alanine + Undecaprenylphosphate => UMP + Undecaprenyl-diphospho-N-acetylmuramoyl-L-alanyl-D-glutamyl-meso-2-6-diaminopimeloyl-D-alanyl-D-alanine  (cytosol)
   Genes: smc01863
   Note: PROTEIN_ASSOCIATION:mraY;KEGG_RID:R05630;PROTEIN_CLASS:2.7.8.13

3. UDP-N-acetylglucosamine-N-acetylmuramyl-(pentapeptide)pyrophosphoryl-undecaprenol N-acetylglucosamine transferase (rxn03408_c0), EC 2.4.1.227
   UDP-N-acetylglucosamine + Undecaprenyl-diphospho-N-acetylmuramoyl-L-alanyl-D-glutamyl-meso-2-6-diaminopimeloyl-D-alanyl-D-alanine => Undecaprenyl-diphospho-N-acetylmuramoyl--N-acetylglucosamine-L-ala-D-glu-meso-2-6-diaminopimeloyl-D-ala-D-ala + UDP  (cytosol)
   Genes: smc01866
   Note: PROTEIN_ASSOCIATION:murG;KEGG_RID:R05032;PROTEIN_CLASS:2.4.1.227